D-galactosamine and N-acetyl-D-galactosamine degradation in an organism or community that the file does not name
Subsystem of GCA_000024265.1 (dienerlab/2026_strain_course), a genome-scale metabolic model of an organism or community that the file does not name. It holds 3 reactions and 1 gene.

1. N-Acetyl-D-glucosamine-6-phosphate amidohydrolase, EC 3.5.1.25
   H2O + N-Acetyl-D-glucosamine 6-phosphate -> Acetate + D-Glucosamine phosphate  (cytosol)
   Genes: CP001726_1_2149

2. N-Acetyl-D-galactosamine 6-phosphate amidohydrolase, EC 3.5.1.25
   H2O + N-Acetyl-D-galactosamine 6-phosphate <-> Acetate + D-Galactosamine 6-phosphate  (cytosol)
   Genes: CP001726_1_2149

3. ATP:D-tagatose-6-phosphate 1-phosphotransferase, EC 2.7.1.11
   ATP + D-Tagatose 6-phosphate -> H+ + ADP + D-Tagatose 1,6-biphosphate  (cytosol)